One subsystem of I3M07 (sirno/misosoup), a genome-scale metabolic model of an organism or community that the file does not name: 3 reactions and 1 gene.
The model file names no subsystems; reactions are grouped by the subsystem or pathway that their identifiers have in BiGG, VMH, KEGG or MetaCyc, so a group may be only a fragment of its pathway.

1. 4 carboxy 2 hydroxymuconate 6 semialdehyde dehydrogenase, EC 1.2.1.60
   H2O + NAD+ + 2-Hydroxy-5-carboxymethylmuconate-Semialdehyde => 2 H+ + NADH + 5-Carboxymethyl-2-hydroxymuconate  (cytosol)

2. 5 carboxymethyl 2 hydroxymuconate delta isomerase, EC 5.3.3.10
   5-Carboxymethyl-2-hydroxymuconate => 5-Carboxy-2-oxohept-3-enedioate  (cytosol)

3. 2-hydroxyhepta-2,4-diene-1,7-dioate isomerase
   2-Hydroxyhepta-2-4-dienedioate <=> 2-Oxohept-3-ene-1,7-dioate  (cytosol)
   Genes: SEED_fig_6666666_304750_peg_3845

Subsystem: Tyrosine metabolism